Anaplerotic Reactions in Lactococcus lactis subsp lactis Il1403 IL1403
Subsystem of EMBL GEMs Lactococcus lactis subsp lactis Il1403 IL1403, a genome-scale metabolic model of Lactococcus lactis subsp lactis Il1403 IL1403. It holds 3 reactions and 4 genes.
The model file names no subsystems; reactions are grouped by the subsystem or pathway that their identifiers have in BiGG, VMH, KEGG or MetaCyc, so a group may be only a fragment of its pathway.

1. Malic enzyme (NAD), EC 1.1.1.39
   L-Malate + NAD+ -> CO2 + NADH + Pyruvate  (cytosol)
   Genes: NP_267056.1 or NP_267342.1

2. Malic enzyme (NADP), EC 1.1.1.40
   L-Malate + NADP+ -> CO2 + NADPH + Pyruvate  (cytosol)
   Genes: NP_267342.1

3. Inorganic diphosphatase, EC 3.6.1.1
   H2O + Diphosphate -> H+ + 2 Phosphate  (cytosol)
   Genes: NP_266890.1 or NP_267969.1

Genes: NP_267056.1, NP_267342.1, NP_266890.1, NP_267969.1